Transport in Burkholderia gladioli
Subsystem of Burkholderia.gladioli_16_model (LanCong07/maize), a genome-scale metabolic model of Burkholderia gladioli. It holds 40 reactions and 1 gene.
The model file names no subsystems; reactions are grouped by the subsystem or pathway that their identifiers have in BiGG, VMH, KEGG or MetaCyc, so a group may be only a fragment of its pathway.

1. N acetyl D mannosamine proton symport (ACMANAt2)
   N-Acetyl-D-mannosamine [extracellular space] + H+ [extracellular space] → N-Acetyl-D-mannosamine [cytosol] + H+ [cytosol]

2. AMP transport inout via proton symport (AMPt6)
   AMP [extracellular space] + H+ [extracellular space] → AMP [cytosol] + H+ [cytosol]

3. Arginineornithine antiporter (ARGORNt3)
   L-Arginine [extracellular space] + L Ornithine [cytosol] ⇌ L-Arginine [cytosol] + L Ornithine [extracellular space]

4. L arginine phosphate transport inout via proton symport (ARGPt6)
   L Arginine phosphate [extracellular space] + H+ [extracellular space] ⇌ L Arginine phosphate [cytosol] + H+ [cytosol]

5. L-aspartate transport via ABC system (ASPabc), EC 3.6.3.21
   L-Aspartate [extracellular space] + ATP [cytosol] + H2O [cytosol] → ADP [cytosol] + L-Aspartate [cytosol] + H+ [cytosol] + Phosphate [cytosol]

6. CMP transport inout via proton symport (CMPt6)
   CMP [extracellular space] + H+ [extracellular space] → CMP [cytosol] + H+ [cytosol]

7. Cobalt transport via ABC system (COabc)
   ATP [cytosol] + Co2+ [extracellular space] + H2O [cytosol] → ADP [cytosol] + Co2+ [cytosol] + H+ [cytosol] + Phosphate [cytosol]

8. L-cysteine transport via ABC system (CYSabc), EC 3.6.3.21
   ATP [cytosol] + L-Cysteine [extracellular space] + H2O [cytosol] → ADP [cytosol] + L-Cysteine [cytosol] + H+ [cytosol] + Phosphate [cytosol]

9. Copper transport via ABC system (Cuabc), EC 3.6.3.4
   ATP [cytosol] + Copper [extracellular space] + H2O [cytosol] → ADP [cytosol] + Copper [cytosol] + H+ [cytosol] + Phosphate [cytosol]

10. DTMP transport inout via proton symport (DTMPt6)
   DTMP [extracellular space] + H+ [extracellular space] → DTMP [cytosol] + H+ [cytosol]

11. Ethanolamine transport inout via proton symport (ETHAt6)
   Ethanolamine [extracellular space] + H+ [extracellular space] → Ethanolamine [cytosol] + H+ [cytosol]

12. Iron (II) transport via ABC system (FE2abc)
   ATP [cytosol] + Fe2+ [extracellular space] + H2O [cytosol] → ADP [cytosol] + Fe2+ [cytosol] + H+ [cytosol] + Phosphate [cytosol]

13. Iron (III) transport via ABC system (FE3abc), EC 3.6.3.30
   ATP [cytosol] + Iron (Fe3+) [extracellular space] + H2O [cytosol] → ADP [cytosol] + Iron (Fe3+) [cytosol] + H+ [cytosol] + Phosphate [cytosol]

14. Folate transport via proton simport (FOLt)
   Folate [extracellular space] + H+ [extracellular space] → Folate [cytosol] + H+ [cytosol]

15. Galactarate transport in via proton symport (GALCTRt2)
   D Galactarate [extracellular space] + H+ [extracellular space] → D Galactarate [cytosol] + H+ [cytosol]

16. Tripeptide transport (GLYGLYGLNtr)
   ATP [cytosol] + Glycine-glycine-glutamine tripeptide [extracellular space] + H2O [cytosol] → ADP [cytosol] + Glycine-glycine-glutamine tripeptide [cytosol] + H+ [cytosol] + Phosphate [cytosol]

17. GMP transport inout via proton symport (GMPt6)
   GMP [extracellular space] + H+ [extracellular space] → GMP [cytosol] + H+ [cytosol]

18. L-histidine transport via ABC system (HISabc), EC 3.6.3.21
   ATP [cytosol] + H2O [cytosol] + L-Histidine [extracellular space] → ADP [cytosol] + H+ [cytosol] + L-Histidine [cytosol] + Phosphate [cytosol]

19. Ydroxyphenylacetate transport in via proton symporter (HPACt2r)
   4-Hydroxyphenylacetate [extracellular space] + H+ [extracellular space] → 4-Hydroxyphenylacetate [cytosol] + H+ [cytosol]
   Genes: bin1_fa_31

20. L isoleucine reversible transport via proton symport (ILEt2r)
   H+ [extracellular space] + L-Isoleucine [extracellular space] → H+ [cytosol] + L-Isoleucine [cytosol]

21. Potassium ABC transporter (Kabc), EC 3.6.3.10, 3.6.3.12
   ATP [cytosol] + H2O [cytosol] + Potassium [extracellular space] → ADP [cytosol] + H+ [cytosol] + Potassium [cytosol] + Phosphate [cytosol]

22. L leucine reversible transport via proton symport (LEUt2r)
   H+ [extracellular space] + L-Leucine [extracellular space] → H+ [cytosol] + L-Leucine [cytosol]

23. L-methionine transport via ABC system (METabc)
   ATP [cytosol] + H2O [cytosol] + L-Methionine [extracellular space] → ADP [cytosol] + H+ [cytosol] + L-Methionine [cytosol] + Phosphate [cytosol]

24. Magnesium transport via ABC system (MG2abc), EC 3.6.3.2
   ATP [cytosol] + H2O [cytosol] + Magnesium [extracellular space] → ADP [cytosol] + H+ [cytosol] + Magnesium [cytosol] + Phosphate [cytosol]

25. Manganese transport via ABC system (MNabc), EC 3.6.3.35
   ATP [cytosol] + H2O [cytosol] + Manganese [extracellular space] → ADP [cytosol] + H+ [cytosol] + Manganese [cytosol] + Phosphate [cytosol]

26. Methanesulfonate transport via ABC system (MSO3abc)
   ATP [cytosol] + H2O [cytosol] + Methanesulfonate [extracellular space] → ADP [cytosol] + H+ [cytosol] + Methanesulfonate [cytosol] + Phosphate [cytosol]

27. Nitrite transport out via proton antiport (NO2t3)
   H+ [extracellular space] + Nitrite [cytosol] → H+ [cytosol] + Nitrite [extracellular space]

28. Nitrate transport in via nitrite antiport (NO3t7)
   Nitrite [cytosol] + Nitrate [extracellular space] → Nitrite [extracellular space] + Nitrate [cytosol]

29. Phosphoenolpyruvate transport in via proton symport (PEPt6)
   H+ [extracellular space] + Phosphoenolpyruvate [extracellular space] → H+ [cytosol] + Phosphoenolpyruvate [cytosol]

30. Riboflavin transport in via proton symport (RIBFLVt2)
   H+ [extracellular space] + Riboflavin C17H20N4O6 [extracellular space] → H+ [cytosol] + Riboflavin C17H20N4O6 [cytosol]

31. Taurine transport via ABC system (TAURabc), EC 3.6.3.36
   ATP [cytosol] + H2O [cytosol] + Taurine [extracellular space] → ADP [cytosol] + H+ [cytosol] + Phosphate [cytosol] + Taurine [cytosol]

32. L threonine reversible transport via proton symport (THRt2r)
   H+ [extracellular space] + L-Threonine [extracellular space] → H+ [cytosol] + L-Threonine [cytosol]

33. UMP transport in via proton symport (UMPt6)
   H+ [extracellular space] + UMP [extracellular space] → H+ [cytosol] + UMP [cytosol]

34. L valine reversible transport via proton symport (VALt2r)
   H+ [extracellular space] + L-Valine [extracellular space] → H+ [cytosol] + L-Valine [cytosol]

35. Zinc transport via ABC system (ZNabc), EC 3.6.3.5
   ATP [cytosol] + H2O [cytosol] + Zinc [extracellular space] → ADP [cytosol] + H+ [cytosol] + Phosphate [cytosol] + Zinc [cytosol]

36. Acetate reversible transport via proton symport (ACt2r_1)
   Acetate [cytosol] + H+ [extracellular space] → Acetate [extracellular space] + H+ [cytosol]

37. Citrate transport via acetate antiport (CITACt)
   Acetate [extracellular space] + Citrate [cytosol] → Acetate [cytosol] + Citrate [extracellular space]

Boundary reactions, extracellular space, both ways: Coenzyme A; Chloride; D-Fructose 6-phosphate.